Pantothenate and CoA biosynthesis - Leptolyngbya sp. PCC 7376
KEGG pathway lep00770
Organism: Leptolyngbya sp. PCC 7376 (Prokaryotes > Bacteria > Cyanobacteriota > Picosynechococcus)
The steps and any description are KEGG's general ones. This genome's genes are matched to them by orthology.
Class: Metabolism > Metabolism of cofactors and vitamins

## Pantothenate biosynthesis, valine/L-aspartate => pantothenate (module M00119, complete in this genome)
1) L-Valine <=> 3-Methyl-2-oxobutanoic acid. L-Valine + 2-Oxoglutarate <=> 3-Methyl-2-oxobutanoic acid + L-Glutamate (R01214, EC 2.6.1.42). Catalysed by branched-chain amino acid aminotransferase: Lepto7376_3409.
2) 3-Methyl-2-oxobutanoic acid => 2-Dehydropantoate. 5,10-Methylenetetrahydrofolate + 3-Methyl-2-oxobutanoic acid + H2O <=> Tetrahydrofolate + 2-Dehydropantoate (R01226, EC 2.1.2.11). Catalysed by 3-methyl-2-oxobutanoate hydroxymethyltransferase: Lepto7376_2512.
3) 2-Dehydropantoate <=> (R)-Pantoate. (R)-Pantoate + NADP+ <=> 2-Dehydropantoate + NADPH + H+ (R02472, EC 1.1.1.169). Catalysed by 2-dehydropantoate 2-reductase: Lepto7376_3063.
4) New starting compound: L-Aspartate => beta-Alanine. L-Aspartate <=> beta-Alanine + CO2 (R00489, EC 4.1.1.11). Catalysed by aspartate 1-decarboxylase: Lepto7376_2682.
5) (R)-Pantoate + beta-Alanine => Pantothenate. ATP + (R)-Pantoate + beta-Alanine <=> AMP + Diphosphate + Pantothenate (R02473, EC 6.3.2.1). Catalysed by pantoate ligase / CMP/dCMP kinase: Lepto7376_0563.

## Coenzyme A biosynthesis, pantothenate => CoA (module M00120, complete in this genome)
1) Pantothenate => D-4'-Phosphopantothenate. ATP + Pantothenate <=> ADP + D-4'-Phosphopantothenate (R03018, EC 2.7.1.33). Catalysed by type III pantothenate kinase: Lepto7376_0749.
2) D-4'-Phosphopantothenate => (R)-4'-Phosphopantothenoyl-L-cysteine. CTP + D-4'-Phosphopantothenate + L-Cysteine <=> CMP + Diphosphate + (R)-4'-Phosphopantothenoyl-L-cysteine (R04231, EC 6.3.2.5). Catalysed by phosphopantothenoylcysteine decarboxylase / phosphopantothenate---cysteine ligase: Lepto7376_4363.
3) (R)-4'-Phosphopantothenoyl-L-cysteine => Pantetheine 4'-phosphate. (R)-4'-Phosphopantothenoyl-L-cysteine <=> Pantetheine 4'-phosphate + CO2 (R03269, EC 4.1.1.36). Catalysed by phosphopantothenoylcysteine decarboxylase / phosphopantothenate---cysteine ligase: Lepto7376_4363.
4) Pantetheine 4'-phosphate <=> Dephospho-CoA. ATP + Pantetheine 4'-phosphate <=> Diphosphate + Dephospho-CoA (R03035, EC 2.7.7.3). Catalysed by pantetheine-phosphate adenylyltransferase: Lepto7376_3074.
5) Dephospho-CoA => CoA. ATP + Dephospho-CoA <=> ADP + CoA (R00130, EC 2.7.1.24). Catalysed by dephospho-CoA kinase: Lepto7376_2157.

## Further reactions
CoA + Apo-[acyl-carrier protein] => Acyl-carrier protein + Adenosine 3',5'-bisphosphate. CoA + Apo-[acyl-carrier protein] <=> Adenosine 3',5'-bisphosphate + Acyl-carrier protein (R01625, EC 2.7.8.-). Catalysed by 4'-phosphopantetheinyl transferase: Lepto7376_4300.
Acyl-carrier protein => Pantetheine 4'-phosphate + Apo-[acyl-carrier protein]. Acyl-carrier protein + H2O <=> Pantetheine 4'-phosphate + Apo-[acyl-carrier protein] (R01623, EC 3.1.4.14). Catalysed by acyl carrier protein phosphodiesterase: Lepto7376_1878.
Pyruvate => (S)-2-Acetolactate. (S)-2-Acetolactate + CO2 <=> 2 Pyruvate (R00226, EC 2.2.1.6). Catalysed by acetolactate synthase I/II/III large subunit: Lepto7376_1462, Lepto7376_1774; acetolactate synthase I/III small subunit: Lepto7376_2398.
(S)-2-Acetolactate => (R)-2,3-Dihydroxy-3-methylbutanoate. (R)-2,3-Dihydroxy-3-methylbutanoate + NADP+ <=> (S)-2-Acetolactate + NADPH + H+ (R04439, EC 1.1.1.86). Catalysed by ketol-acid reductoisomerase: Lepto7376_2030.
(R)-2,3-Dihydroxy-3-methylbutanoate => 3-Methyl-2-oxobutanoic acid. (R)-2,3-Dihydroxy-3-methylbutanoate <=> 3-Methyl-2-oxobutanoic acid + H2O (R04441, EC 4.2.1.9). Catalysed by dihydroxy-acid dehydratase: Lepto7376_1220.
Pantetheine => Pantetheine 4'-phosphate. ATP + Pantetheine <=> ADP + Pantetheine 4'-phosphate (R02971, EC 2.7.1.33). Catalysed by type III pantothenate kinase: Lepto7376_0749.
N-((R)-Pantothenoyl)-L-cysteine => (R)-4'-Phosphopantothenoyl-L-cysteine. ATP + N-((R)-Pantothenoyl)-L-cysteine <=> ADP + (R)-4'-Phosphopantothenoyl-L-cysteine (R04391, EC 2.7.1.33). Catalysed by type III pantothenate kinase: Lepto7376_0749.

## Modules complete in this genome
Valine/isoleucine biosynthesis, pyruvate => valine / 2-oxobutanoate => isoleucine (M00019)
Pantothenate biosynthesis, valine/L-aspartate => pantothenate (M00119)
Coenzyme A biosynthesis, pantothenate => CoA (M00120)
